NAD metabolism in Pseudomonas putida SJTE 1
Subsystem of AGORA2 Pseudomonas putida SJTE 1, a genome-scale metabolic model of Pseudomonas putida SJTE 1, version 2.01. It holds 16 reactions and 17 genes.
Reactions are grouped by the subsystem they have in other AGORA2 strains.

1. L-aspartate oxidase, EC 1.4.3.16
   L-aspartate + Water + O2 => Hydrogen peroxide + Ammonium + Oxaloacetate  (cytoplasm)
   Genes: A210_RS21790

2. L-aspartate oxidase, EC 1.4.3.16
   L-aspartate + Fumarate => proton + Iminoaspartate + Succinate  (cytoplasm)

3. quinolinate synthase, EC 4.1.99.-
   Dihydroxyacetone phosphate + Iminoaspartate => 2 Water + hydrogenphosphate + quinolinate(2-)  (cytoplasm)
   Genes: 1193499.3.3703.peg

4. Nicotinate-Nucleotide Diphosphorylase (Carboxylating), EC 2.4.2.19
   2 proton + 5-Phospho-alpha-D-ribose 1-diphosphate + quinolinate(2-) => Carbon dioxide + Nicotinate D-ribonucleotide + Diphosphate  (cytoplasm)
   Genes: 1193499.3.3250.peg

5. Nicotinate-Nucleotide Adenylyltransferase, EC 2.7.7.1, 2.7.7.18
   ATP + proton + Nicotinate D-ribonucleotide => Deamino-NAD+ + Diphosphate  (cytoplasm)
   Genes: 1193499.3.2155_4.peg

6. NAD synthase (nh3), EC 6.3.1.5, 6.3.5.1
   ATP + Deamino-NAD+ + Ammonium => AMP + proton + Nicotinamide adenine dinucleotide + Diphosphate  (cytoplasm)
   Genes: 1193499.3.2215.peg

7. Nicotinate-nucleotide dimethylbenzimidazole phosphoribosyltransferase, EC 2.4.2.21
   5,6-Dimethylbenzimidazole + Nicotinate D-ribonucleotide => N1-(5-Phospho-alpha-D-ribosyl)-5,6-dimethylbenzimidazole + proton + Nicotinate  (cytoplasm)
   Genes: A210_RS20830

8. NAPRTase, EC 2.4.2.11
   proton + Nicotinate + 5-Phospho-alpha-D-ribose 1-diphosphate => Nicotinate D-ribonucleotide + Diphosphate  (cytoplasm)
   Genes: A210_RS24335

9. Nicotinate D-Ribonucleotide Phosphohydrolase, EC 3.1.3.-, 3.1.3.5
   Water + Nicotinate D-ribonucleotide => Nicotinate D-ribonucleoside + hydrogenphosphate  (cytoplasm)
   Genes: A210_RS21850 or A210_RS16185

10. nucleotide phosphatase, EC 2.4.2.1
   proton + Nicotinate + alpha-D-Ribose 1-phosphate <=> Nicotinate D-ribonucleoside + hydrogenphosphate  (cytoplasm)
   Genes: A210_RS25855

11. L-aspartate oxidase, EC 1.4.3.16
   L-aspartate + O2 => Hydrogen peroxide + proton + Iminoaspartate  (cytoplasm)
   Genes: 1193499.3.1760.peg

12. NAD Kinase, EC 2.7.1.23
   ATP + Nicotinamide adenine dinucleotide => ADP + proton + Nicotinamide adenine dinucleotide phosphate  (cytoplasm)
   Genes: A210_RS19255

13. NAD kinase (dTTP), EC 2.7.1.23
   dTTP + Nicotinamide adenine dinucleotide => dTDP + proton + Nicotinamide adenine dinucleotide phosphate  (cytoplasm)
   Genes: A210_RS19255

14. NMN phosphatase, EC 3.1.3.2
   ADP + proton + NMN => ATP + N-Ribosylnicotinamide  (cytoplasm)
   Genes: A210_RS11865

15. Purine-Nucleoside Phosphorylase, EC 2.4.2.-, 2.4.2.1
   hydrogenphosphate + N-Ribosylnicotinamide <=> proton + Nicotinamide + alpha-D-Ribose 1-phosphate  (cytoplasm)
   Genes: A210_RS25855

16. NAD(P) transhydrogenase (B-specific), EC 1.6.1.1
   Nicotinamide adenine dinucleotide + Nicotinamide adenine dinucleotide phosphate - reduced <=> Nicotinamide adenine dinucleotide - reduced + Nicotinamide adenine dinucleotide phosphate  (cytoplasm)
   Genes: A210_RS18575 or A210_RS00560 or A210_RS00565 or A210_RS00555

Genes: A210_RS21790, 1193499.3.1760.peg, A210_RS19255, 1193499.3.2215.peg, A210_RS24335, A210_RS11865, 1193499.3.2155_4.peg, A210_RS20830, 1193499.3.3250.peg, A210_RS25855, A210_RS21850, A210_RS16185, 1193499.3.3703.peg, A210_RS18575, A210_RS00560, A210_RS00565, A210_RS00555